One subsystem of Ralstonia_solanacearum_GMI1000_SEED_model (cdanielmachado/carveme_paper), a genome-scale metabolic model of Ralstonia pseudosolanacearum GMI1000: 5 reactions and 9 genes.
The model file names no subsystems; reactions are grouped by the subsystem or pathway that their identifiers have in BiGG, VMH, KEGG or MetaCyc, so a group may be only a fragment of its pathway.

1. S-(hydroxymethyl)glutathione dehydrogenase, EC 1.-.-.-, 1.1.1.284
   NAD + S-(Hydroxymethyl)glutathione <-> NADH + H+ + S-Formylglutathione  (cytosol_0)
   Genes: WP_011000563.1 or RS_RS03030 or RS_RS17530 or WP_011003388.1

2. D-Xylulose-5-phosphate:formaldehyde glycolaldehydetransferase, EC 2.2.1.3
   Formaldehyde + D-Xylulose5-phosphate <-> Glyceraldehyde3-phosphate + Glycerone  (cytosol_0)
   Genes: WP_011002149.1

3. D fructose 1 6 bisphosphate D glyceraldehyde 3 phosphate lyase glycerone phosphate forming, EC 4.1.2.13
   D-fructose-1,6-bisphosphate <-> Glycerone-phosphate + Glyceraldehyde3-phosphate  (cytosol_0)
   Genes: RS_RS02870

4. ATP:D-fructose-6-phosphate 1-phosphotransferase, EC 2.7.1.11
   ATP + D-fructose-6-phosphate <-> ADP + H+ + D-fructose-1,6-bisphosphate  (cytosol_0)
   Genes: RS_RS13175

5. D-Fructose-1,6-bisphosphate 1-phosphohydrolase, EC 3.1.3.11
   H2O + D-fructose-1,6-bisphosphate -> Phosphate + D-fructose-6-phosphate  (cytosol_0)
   Genes: RS_RS10665 or RS_RS02605

Genes: RS_RS13175, WP_011000563.1, RS_RS03030, RS_RS17530, WP_011003388.1, WP_011002149.1, RS_RS10665, RS_RS02605, RS_RS02870

Subsystem: Methane metabolism